Polyamine biosynthesis, arginine => ornithine => putrescine in an organism or community that the file does not name
Subsystem of kegg_model (ArnaudBelcour/kegg2bipartitegraph), a genome-scale metabolic model of an organism or community that the file does not name. It holds 3 reactions and 3 genes.

reaction | equation | compartment | EC | gene rule | PMID
L-arginine aminodihydrolase (L-ornithine-forming) | L-Arginine + 2 H2O => L-Ornithine + CO2 + 2 Ammonia | cytosol | - | K27545 | -
L-ornithine carboxy-lyase (putrescine-forming) | L-Ornithine => Putrescine + CO2 | cytosol | - | K01581 | -
L-arginine amidinohydrolase | L-Arginine + H2O => L-Ornithine + Urea | cytosol | - | K01476 | -

Genes: K27545, K01581, K01476